One subsystem of Streptococcus_pneumoniae_TIGR4_SEED_model (yw595/SEED), a genome-scale metabolic model of Streptococcus pneumoniae TIGR4: 9 reactions and 9 genes.

- H2O + Acetyl-CoA + Acetoacetyl-CoA → CoA + H+ + HMG-CoA in the cytosol. (S)-3-Hydroxy-3-methylglutaryl-CoA acetoacetyl-CoA-lyase (EC 2.3.3.10), encoded by peg.2268.
- 2 NADPH + 2 H+ + HMG-CoA → 2 NADP + CoA + Mevalonic acid in the cytosol. (R)-Mevalonate:NADP+ oxidoreductase (CoA acylating) (EC 1.1.1.34), encoded by peg.1610.
- ATP + Mevalonic acid ⇌ ADP + 5-phosphomevalonate in the cytosol. ATP:(R)-mevalonate 5-phosphotransferase (EC 2.7.1.36), encoded by peg.355.
- ATP + 5-phosphomevalonate ⇌ ADP + 5-diphosphomevalonate in the cytosol. ATP:(R)-5-phosphomevalonate phosphotransferase (EC 2.7.4.2), encoded by peg.357.
- ATP + 5-diphosphomevalonate → ADP + Phosphate + CO2 + Isopentenyldiphosphate in the cytosol. ATP:(R)-5-diphosphomevalonate carboxy-lyase (dehydrating) (EC 4.1.1.33), encoded by peg.356.
- Isopentenyldiphosphate ⇌ DMAPP in the cytosol. Isopentenyl-diphosphate delta3-delta2-isomerase (EC 5.3.3.2), encoded by peg.358.
- 7 Isopentenyldiphosphate + trans,trans,cis-Geranylgeranyl diphosphate → 7 PPi + Bactoprenyl diphosphate in the cytosol. di-trans,poly-cis-Decaprenyl-diphosphate:isopentenyl-diphosphate (EC 2.5.1.31), encoded by peg.246.
- Isopentenyldiphosphate + Farnesyldiphosphate → PPi + trans,trans,cis-Geranylgeranyl diphosphate in the cytosol. Farnesyl diphosphate:Isopentenyl diphosphate farnesyl transferase (EC 2.5.1.-), encoded by peg.246.
- CTP + 2-C-methyl-D-erythritol4-phosphate ⇌ PPi + 4--cytidine5-diphospho-2-C-methyl-D-erythritol in the cytosol. CTP: 2-C-Methyl-D-erythritol 4-phosphate cytidylyltransferase (EC 2.7.7.60), encoded by (peg.1182) or (peg.1185).

Genes: peg.2268, peg.358, peg.246, peg.357, peg.355, peg.356, peg.1610, peg.1182, peg.1185

Subsystem: Mevalonate Branch of Isoprenoid Biosynthesis